Fluorobenzoate degradation in Escherichia coli (strain ATCC 9637 / CCM 2024 / DSM 1116 / NCIMB 8666 / NRRL B-766 / W)
Subsystem of Path2Models BMID000000142511, a genome-scale metabolic model of Escherichia coli (strain ATCC 9637 / CCM 2024 / DSM 1116 / NCIMB 8666 / NRRL B-766 / W). It holds 2 reactions and 2 genes.
The model assigns no subsystems; reactions are grouped by the KEGG pathway of their KEGG reaction, so a group may be only a fragment of its pathway. Arrows are two-way because the pipeline did not curate directions.

1. 4-fluoromuconolactone lactonohydrolase (MNXR60665_i), EC 3.1.1.45
   H2O + 4-Fluoromuconolactone <-> 2 H(+) + maleylacetate + fluoride  (intracellular)
   Genes: WFL_15990 or WFL_20155
   KEGG R08121

2. 5-fluoromuconolactone lactonohydrolase (MNXR60664_i), EC 3.1.1.45
   H2O + 5-Fluoromuconolactone <-> 2 H(+) + maleylacetate + fluoride  (intracellular)
   Genes: WFL_15990 or WFL_20155
   KEGG R08120

Genes: WFL_15990, WFL_20155